Lactobacillus sakei subsp. sakei DSM 20017 = JCM 1157 (Tjmoutinho/Lactobacillus): Peptidoglycan biosynthesis
Organism: Latilactobacillus sakei subsp. sakei DSM 20017 = JCM 1157
7 reactions and 5 genes.
The model file names no subsystems; reactions are grouped by the subsystem or pathway that their identifiers have in BiGG, VMH, KEGG or MetaCyc, so a group may be only a fragment of its pathway.

reaction | equation | compartment | EC | gene rule | PMID
UDP-N-acetylmuramoyl-L-alanyl-D-glutamate:L-lysine gamma-ligase (ADP-forming) | ATP + L-Lysine + UDP-N-acetylmuramoyl-L-alanyl-D-glutamate ⇌ ADP + Phosphate + H+ + UDP-N-acetylmuramoyl-L-alanyl-D-glutamyl-L-lysine | cytosol | 6.3.2.7 | 1423833_._3_._peg_._943 | -
Undecaprenyl-diphosphate phosphohydrolase | H2O + Bactoprenyl diphosphate → Phosphate + 2 H+ + Undecaprenylphosphate | cytosol | 3.6.1.27 | 1423833_._3_._peg_._1053 | -
UDPMurAc(oyl-L-Ala-D-gamma-Glu-L-Lys-D-Ala-D-Ala):undecaprenyl-phosphate phospho-N-acetylmuramoyl-pentapeptide-transferase | Undecaprenylphosphate + UDPMurAc(oyl-L-Ala-D-gamma-Glu-L-Lys-D-Ala-D-Ala) ⇌ UMP + MurAc(oyl-L-Ala-D-gamma-Glu-L-Lys-D-Ala-D-Ala)-diphospho- undecaprenol | cytosol | 2.7.8.13 | 1423833_._3_._peg_._196 | -
UDP-N-acetylmuramoyl-L-alanyl-gamma-D-glutamyl-meso-2,6-diaminopimeloyl-D-alanyl-D-alanine:undecaprenyl-phosphate phospho-N-acetylmuramoyl-pentapeptide-transferase | Undecaprenylphosphate + UDP-N-acetylmuramoyl-L-alanyl-D-glutamyl-6-carboxy-L-lysyl-D-alanyl- D-alanine ⇌ UMP + Undecaprenyl-diphospho-N-acetylmuramoyl-L-alanyl-D-glutamyl-meso-2-6-diaminopimeloyl-D-alanyl-D-alanine | cytosol | 2.7.8.13 | 1423833_._3_._peg_._196 | -
UDP-N-acetyl-D-glucosamine:undecaprenyl-diphospho-N-acetylmuramoyl-L-alanyl-gamma-D-glutamyl-meso-2,6-diaminopimeloyl-D-alanyl-D-alanine 4-beta-N-acetylglucosaminlytransferase | UDP-N-acetylglucosamine + Undecaprenyl-diphospho-N-acetylmuramoyl-L-alanyl-D-glutamyl-meso-2-6-diaminopimeloyl-D-alanyl-D-alanine ⇌ UDP + Undecaprenyl-diphospho-N-acetylmuramoyl--N-acetylglucosamine-L-ala-D-glu-meso-2-6-diaminopimeloyl-D-ala-D-ala | cytosol | 2.4.1.227 | 1423833_._3_._peg_._198 | -
UDP-N-acetyl-D-glucosamine:N-acetyl-alpha-D-muramyl(oyl-L-Ala-gamma-D-Glu-L-Lys-D-Ala-D-Ala)-diphosphoundecaprenol 4-beta-N-acetylglucosaminlytransferase | UDP-N-acetylglucosamine + MurAc(oyl-L-Ala-D-gamma-Glu-L-Lys-D-Ala-D-Ala)-diphospho- undecaprenol ⇌ UDP + Undecaprenyl-diphospho-N-acetylmuramoyl-(N-acetylglucosamine)-L-alanyl-gamma-D-glutamyl-L-lysyl-D-alanyl-D-alanine | cytosol | 2.4.1.227 | 1423833_._3_._peg_._198 | -
Undecaprenyl-diphospho-N-acetylmuramoyl-(N-acetylglucosamine)-L-alanyl-gamma-D-glutamyl-L-lysyl-D-alanyl-D-alanine:ammonia ligase (ADP-forming) | ATP + NH3 + Undecaprenyl-diphospho-N-acetylmuramoyl-(N-acetylglucosamine)-L-alanyl-gamma-D-glutamyl-L-lysyl-D-alanyl-D-alanine → ADP + Phosphate + H+ + Undecaprenyl-diphospho-N-acetylmuramoyl-(N-acetylglucosamine)-L-alanyl-D-isoglutaminyl-L-lysyl-D-alanyl-D-alanine | cytosol | 6.3.5.- | 1423833_._3_._peg_._932 | -

Genes: 1423833_._3_._peg_._198, 1423833_._3_._peg_._196, 1423833_._3_._peg_._943, 1423833_._3_._peg_._932, 1423833_._3_._peg_._1053